MetaCyc:L-tyrosine degradation I in an organism or community that the file does not name
Subsystem of Model Exported from COBRA Toolbox (emilpaulitz/PCM), a genome-scale metabolic model of an organism or community that the file does not name. It holds 11 reactions and 6 genes.

1. L-tyrosine:2-oxoglutarate aminotransferase (R00734_EXP_1), EC 2.6.1.1, 2.6.1.9
   alpha-Ketoglutarate, 2-Oxoglutarate + H+, proton + L-Tyrosine + 0.00417876 prot_P0DI07 -> Glutamate + 3-(4-Hydroxyphenyl)pyruvate  (chloroplast)
   Genes: At1g71920

2. L-tyrosine:2-oxoglutarate aminotransferase (reversible) (R00734_REV_EXP_1), EC 2.6.1.1, 2.6.1.9
   Glutamate + 3-(4-Hydroxyphenyl)pyruvate + 0.0225682 prot_P0DI07 -> alpha-Ketoglutarate, 2-Oxoglutarate + H+, proton + L-Tyrosine  (chloroplast)
   Genes: At1g71920

3. L-tyrosine:2-oxoglutarate aminotransferase (R00734_EXP_2), EC 2.6.1.1, 2.6.1.9
   alpha-Ketoglutarate, 2-Oxoglutarate + H+, proton + L-Tyrosine + 0.00456989 prot_Q9SIE1 -> Glutamate + 3-(4-Hydroxyphenyl)pyruvate  (chloroplast)
   Genes: At2g22250

4. L-tyrosine:2-oxoglutarate aminotransferase (reversible) (R00734_REV_EXP_2), EC 2.6.1.1, 2.6.1.9
   Glutamate + 3-(4-Hydroxyphenyl)pyruvate + 0.0246806 prot_Q9SIE1 -> alpha-Ketoglutarate, 2-Oxoglutarate + H+, proton + L-Tyrosine  (chloroplast)
   Genes: At2g22250

5. L-tyrosine:2-oxoglutarate aminotransferase (R00734_EXP_3), EC 2.6.1.1, 2.6.1.9
   alpha-Ketoglutarate, 2-Oxoglutarate + H+, proton + L-Tyrosine + 0.00446514 prot_P46248 -> Glutamate + 3-(4-Hydroxyphenyl)pyruvate  (chloroplast)
   Genes: At4g31990

6. L-tyrosine:2-oxoglutarate aminotransferase (reversible) (R00734_REV_EXP_3), EC 2.6.1.1, 2.6.1.9
   Glutamate + 3-(4-Hydroxyphenyl)pyruvate + 0.0241149 prot_P46248 -> alpha-Ketoglutarate, 2-Oxoglutarate + H+, proton + L-Tyrosine  (chloroplast)
   Genes: At4g31990

7. L-tyrosine:2-oxoglutarate aminotransferase (R00734_EXP_4), EC 2.6.1.1, 2.6.1.9
   alpha-Ketoglutarate, 2-Oxoglutarate + H+, proton + L-Tyrosine + 0.00417876 prot_B9DHD3 -> Glutamate + 3-(4-Hydroxyphenyl)pyruvate  (chloroplast)
   Genes: At5g10330

8. L-tyrosine:2-oxoglutarate aminotransferase (reversible) (R00734_REV_EXP_4), EC 2.6.1.1, 2.6.1.9
   Glutamate + 3-(4-Hydroxyphenyl)pyruvate + 0.0225682 prot_B9DHD3 -> alpha-Ketoglutarate, 2-Oxoglutarate + H+, proton + L-Tyrosine  (chloroplast)
   Genes: At5g10330

9. L-tyrosine:2-oxoglutarate aminotransferase (R00734_EXP_5), EC 2.6.1.1, 2.6.1.9
   alpha-Ketoglutarate, 2-Oxoglutarate + H+, proton + L-Tyrosine + 0.00438656 prot_P46644 -> Glutamate + 3-(4-Hydroxyphenyl)pyruvate  (chloroplast)
   Genes: At5g11520

10. L-tyrosine:2-oxoglutarate aminotransferase (reversible) (R00734_REV_EXP_5), EC 2.6.1.1, 2.6.1.9
   Glutamate + 3-(4-Hydroxyphenyl)pyruvate + 0.0236905 prot_P46644 -> alpha-Ketoglutarate, 2-Oxoglutarate + H+, proton + L-Tyrosine  (chloroplast)
   Genes: At5g11520

11. 4-hydroxyphenylpyruvate:oxygen oxidoreductase (hydroxylating,decarboxylating); 1.13.11.27 (R02521)
   O2, oxygen + 3-(4-Hydroxyphenyl)pyruvate + 7.53333 prot_P93836 -> Homogentisate + CO2, carbon dioxide  (chloroplast)
   Genes: At1g06570

Genes: At1g71920, At2g22250, At4g31990, At5g10330, At5g11520, At1g06570